SRR9222173.asm1 (Gibbons-Lab/2021_microbiome_course_data): NAD Metabolism
Organism: an organism or community that the file does not name
7 reactions and 6 genes.
The model file names no subsystems; reactions are grouped by the subsystem or pathway that their identifiers have in BiGG, VMH, KEGG or MetaCyc, so a group may be only a fragment of its pathway.

1. Deamino-NAD+ nucleotidohydrolase, EC 3.6.1.22, 3.6.1.9
   Deamino-NAD+ + H2O -> AMP + 2 H+ + Nicotinate D-ribonucleotide  (cytosol)
   Genes: k141_48_385 or k141_77_133

2. 5'-nucleotidase, EC 3.1.3.-, 3.1.3.5
   H2O + Nicotinate D-ribonucleotide -> Nicotinate D-ribonucleoside + Phosphate  (cytosol)
   Genes: k141_76_104

3. Nicotinate-mononucleotide adenylyltransferase, EC 6.3.5.1
   ATP + Deamino-NAD+ + L-Glutamine + H2O -> AMP + L-Glutamate + H+ + NAD+ + Diphosphate  (cytosol)
   Genes: k141_73_57

4. Nicotinamide ribonucleotide phosphohydrolase, EC 3.1.3.-, 3.1.3.5
   H2O + NMN -> Phosphate + N Ribosylnicotinamide  (cytosol)
   Genes: k141_76_104

5. Purine nucleoside phosphorylase, EC 2.4.2.1
   Phosphate + N Ribosylnicotinamide <-> H+ + Nicotinamide + Alpha-D-Ribose 1-phosphate  (cytosol)
   Genes: k141_77_254 or k141_82_389

6. NMN synthetase, EC 2.4.2.12
   H+ + Nicotinamide + 5-Phospho-alpha-D-ribose 1-diphosphate -> NMN + Diphosphate  (cytosol)

7. Nucleotide phosphatase, EC 2.4.2.1
   H+ + Nicotinate + Alpha-D-Ribose 1-phosphate -> Nicotinate D-ribonucleoside + Phosphate  (cytosol)
   Genes: k141_82_389